A KEGG organism pathway
Organism: Roseimaritima multifibrata (Prokaryotes > Bacteria > Planctomycetota > Roseimaritima)
Genes are placed on KEGG's reference pathway by orthology. The organism may not use every step.

Reaction sequence 1
Step 1: Sulfate => Adenylyl sulfate. ATP + Sulfate <=> Diphosphate + Adenylyl sulfate (R00529, EC 2.7.7.4). Catalysed by bifunctional enzyme CysN/CysC: cysNC_1 (FF011L_02480), cysNC_2 (FF011L_18770); sulfate adenylyltransferase subunit 2: cysD_1 (FF011L_02490), cysD_2 (FF011L_18780).
Step 2: Adenylyl sulfate => 3'-Phosphoadenylyl sulfate. ATP + Adenylyl sulfate <=> ADP + 3'-Phosphoadenylyl sulfate (R00509, EC 2.7.1.25). Catalysed by adenylylsulfate kinase: cysC (FF011L_35740); bifunctional enzyme CysN/CysC: cysNC_1, cysNC_2.
Step 3: 3'-Phosphoadenylyl sulfate => Sulfite. Thioredoxin + 3'-Phosphoadenylyl sulfate <=> Thioredoxin disulfide + Sulfite + Adenosine 3',5'-bisphosphate (R02021, EC 1.8.4.8). Catalysed by phosphoadenosine phosphosulfate reductase: cysH (FF011L_29500).
Step 4: Sulfite => Hydrogen sulfide. Hydrogen sulfide + 3 NADP+ + 3 H2O <=> Sulfite + 3 NADPH + 3 H+ (R00858, EC 1.8.1.2). Catalysed by sulfite reductase (NADPH) flavoprotein alpha-component: cysJ (FF011L_43870); sulfite reductase (NADPH) hemoprotein beta-component: cysI_2 (FF011L_38400). Alternatively: Hydrogen sulfide + 6 Oxidized ferredoxin + 3 H2O <=> Sulfite + 6 Reduced ferredoxin + 6 H+ (R00859, EC 1.8.7.1). Catalysed by sulfite reductase (ferredoxin): sir (FF011L_08650), cysI_1 (FF011L_23110).

Further reactions
  Thiosulfate => Tetrathionate. 2 Thiosulfate + 2 Ferricytochrome c <=> Tetrathionate + 2 Ferrocytochrome c (R00029, EC 1.8.2.2). Catalysed by thiosulfate dehydrogenase: FF011L_28790.
  Hydrogen sulfide => L-Cysteine. O-Acetyl-L-serine + Hydrogen sulfide <=> L-Cysteine + Acetate (R00897, EC 2.5.1.47). Catalysed by cysteine synthase: cysK1 (FF011L_42110).

The pathway described above: Sulfur cycle - Roseimaritima multifibrata
KEGG pathway rml01320
Class: Pathway map

Sulfur is one of the six most common chemical elements CHNOPS that constitute living organisms. This map shows a biogeochemical cycle of sulfur compounds and how different microorganisms are responsible for chemical transformations under different environments including atmospheric, hydrospheric and lithospheric environments. Details of chemical reactions and responsible enzymes are shown in map00920 for Sulfur metabolism. Here chemical transformations are represented by KEGG modules, including sulfur reduction from elemental sulfur to hydrogen sulfide by sulfur-reducing bacteria and archaea, sulfide oxidation from hydrogen sulfide to elemental sulfur by sulfur-oxidizing phototrophs, sulfur oxidataion from thiosulfate to sulfate by sulfur-oxidizing chemotrophs, dissimilatory sulfate reduction by sulfate-reducing bacteria and archaea, and assimilatory sulfate reduction by both prokaryotes and eukaryotes excluding animals.

Modules complete in this genome
  Cysteine biosynthesis, serine => cysteine (M00021)
  Assimilatory sulfate reduction, sulfate => H2S (M00176)
